# Colorectal cancer - Pteropus vampyrus (Indian flying fox)
KEGG pathway pgig05210
Organism: Pteropus vampyrus (Indian flying fox) (Eukaryotes > Animals > Mammals > Chiroptera)
Projected from a reference pathway through KEGG orthologs, so not all of it need apply to this organism.
Class: Human Diseases > Cancer: specific types

## Interactions and regulation (reference wiring, genes placed by orthology)
  Key: -> activation, -| inhibition, => induced expression, =| repressed expression, --- binding, -+- dissociation, ..> indirect effect, -/- lost interaction, ... state change.
  GSK3B -/- CTNNB1
  CTNNB1 -> TCF7 group (TCF7, TCF7L1, TCF7L2, LEF1)
  TCF7 group => BIRC5; MYC; CCND1
  KRAS -> PIK3CB group (PIK3CB, PIK3CD, PIK3CA, PIK3R2, PIK3R1, 120620206 [PIK3R1_2_3]); BRAF/RAF1/ARAF; RALGDS
  PIK3CB group -> AKT2/AKT1/AKT3
  AKT2/AKT1/AKT3 phosphorylates GSK3B, BAD and CASP9
  BRAF/RAF1/ARAF phosphorylates MAP2K1/MAP2K2
  MAP2K1/MAP2K2 phosphorylates MAPK1/MAPK3
  MAPK1/MAPK3 phosphorylates JUN, FOS and MYC
  MYC => CCND1
  FOS => CCND1
  JUN => CCND1
  RALGDS -> RALA/RALB
  RALA/RALB -> RAC1 group (RAC1, RAC2, RAC3, RHOA)
  RAC1 group -> MAPK10/MAPK8/MAPK9
  the complex of TGFBR1 + TGFBR2 -/- SMAD2/SMAD3
  SMAD2/SMAD3 --- SMAD4
  CASP3 -> DCC
  DCC -/- the complex of CASP9 + APPL1
  the complex of CASP9 + APPL1 -/- CASP3
  BAX -| BCL2
  EGF -> EGFR
  EGFR -> GRB2
  EGFR -> PIK3CB group (indirect effect)
  GRB2 -> SOS2/SOS1
  SOS2/SOS1 -> HRAS/KRAS/NRAS
  HRAS/KRAS/NRAS -> BRAF/RAF1/ARAF
  BRAF/RAF1/ARAF -> MAP2K1/MAP2K2 (phosphorylation)
  MAP2K1/MAP2K2 -> MAPK1/MAPK3 (phosphorylation)
  PIK3CB group -> Phosphatidylinositol-3,4,5-trisphosphate
  Phosphatidylinositol-3,4,5-trisphosphate -> AKT2/AKT1/AKT3
  AKT2/AKT1/AKT3 -> MTOR
  MTOR -> RPS6KB2/RPS6KB1
  PMAIP1 -| BCL2
  BCL2L11 -| BCL2
  BAD -| BCL2
  BBC3 -| BCL2
  TP53 -/- CDKN1A; GADD45A/GADD45B/GADD45G; BAX; BAK1; DDB2; POLK
  TGFA -> EGFR
  EREG -> EGFR
  AREG -> EGFR

## Genes
  PIK3CB (120582132): phosphatidylinositol 4,5-bisphosphate 3-kinase catalytic subunit beta isoform isoform X1 [K00922; EC 2.7.1.153]
  PIK3CD (120585845): LOW QUALITY PROTEIN: phosphatidylinositol 4,5-bisphosphate 3-kinase catalytic subunit delta isoform [K00922; EC 2.7.1.153]
  PIK3CA (120596984): LOW QUALITY PROTEIN: phosphatidylinositol 4,5-bisphosphate 3-kinase catalytic subunit alpha isoform [K00922; EC 2.7.1.153]
  APC2 (120583698): adenomatous polyposis coli protein 2 isoform X1 [K02085]
  APC (120590819): adenomatous polyposis coli protein isoform X1 [K02085]
  CTNNB1 (120582202): catenin beta-1 [K02105]
  AXIN1 (120620161): axin-1 isoform X1 [K02157]
  BAD (120600645): bcl2-associated agonist of cell death [K02158]
  BAX (120606950): apoptosis regulator BAX isoform X1 [K02159]
  BCL2 (120584396): apoptosis regulator Bcl-2 [K02161]
  CASP3 (120618435): caspase-3 isoform X1 [K02187; EC 3.4.22.56]
  TCF7 (120581289): transcription factor 7 isoform X1 [K02620]
  PIK3R2 (120606549): phosphatidylinositol 3-kinase regulatory subunit beta [K02649]
  PIK3R1 (120608247): phosphatidylinositol 3-kinase regulatory subunit alpha isoform X1 [K02649]
  120620206: phosphoinositide-3-kinase regulatory subunit alpha/beta/delta [K02649]
  HRAS (120584662): GTPase HRas isoform X1 [K02833]
  GSK3B (120586669): glycogen synthase kinase-3 beta isoform X1 [K03083; EC 2.7.11.26]
  SOS2 (120604448): son of sevenless homolog 2 [K03099]
  SOS1 (120621751): son of sevenless homolog 1 isoform X1 [K03099]
  POLK (120598501): DNA polymerase kappa isoform X1 [K03511; EC 2.7.7.7]
  EGF (120591156): pro-epidermal growth factor [K04357]
  EGFR (120602477): epidermal growth factor receptor [K04361; EC 2.7.10.1]
  GRB2 (120600272): growth factor receptor-bound protein 2 [K04364]
  BRAF (120601203): serine/threonine-protein kinase B-raf isoform X1 [K04365; EC 2.7.11.1]
  RAF1 (120621476): RAF proto-oncogene serine/threonine-protein kinase isoform X1 [K04366; EC 2.7.11.1]
  MAP2K1 (120604492): dual specificity mitogen-activated protein kinase kinase 1 isoform X1 [K04368; EC 2.7.12.2]
  MAP2K2 (120615382): dual specificity mitogen-activated protein kinase kinase 2 isoform X1 [K04369; EC 2.7.12.2]
  MAPK1 (120606851): mitogen-activated protein kinase 1 isoform X1 [K04371; EC 2.7.11.24]
  MAPK3 (120620121): LOW QUALITY PROTEIN: mitogen-activated protein kinase 3 [K04371; EC 2.7.11.24]
  MYC (120595433): myc proto-oncogene protein [K04377]
  FOS (120619517): proto-oncogene c-Fos [K04379]
  AXIN2 (120600021): LOW QUALITY PROTEIN: axin-2 [K04385]
  TGFBR2 (120586804): TGF-beta receptor type-2 [K04388; EC 2.7.11.30]
  RAC1 (120616613): ras-related C3 botulinum toxin substrate 1 isoform X1 [K04392]
  CASP9 (120585783): caspase-9 [K04399; EC 3.4.22.62]
  GADD45A (120583203): growth arrest and DNA damage-inducible protein GADD45 alpha [K04402]
  GADD45B (120583737): growth arrest and DNA damage-inducible protein GADD45 beta [K04402]
  GADD45G (120594128): growth arrest and DNA damage-inducible protein GADD45 gamma [K04402]
  MAPK10 (120588349): mitogen-activated protein kinase 10 isoform X1 [K04440; EC 2.7.11.24]
  MAPK8 (120609636): mitogen-activated protein kinase 8 isoform X1 [K04440; EC 2.7.11.24]
  MAPK9 (120616614): mitogen-activated protein kinase 9 isoform X1 [K04440; EC 2.7.11.24]
  JUN (120621837): transcription factor AP-1 [K04448]
  TP53 (120589680): cellular tumor antigen p53 isoform X1 [K04451]
  AKT2 (120595669): RAC-beta serine/threonine-protein kinase isoform X1 [K04456; EC 2.7.11.1]
  AKT1 (120613959): RAC-alpha serine/threonine-protein kinase isoform X1 [K04456; EC 2.7.11.1]
  AKT3 (120619079): RAC-gamma serine/threonine-protein kinase isoform X1 [K04456; EC 2.7.11.1]
  TCF7L1 (120594603): transcription factor 7-like 1 [K04490]
  TCF7L2 (120609085): transcription factor 7-like 2 isoform X1 [K04491]
  LEF1 (120591231): lymphoid enhancer-binding factor 1 isoform X1 [K04492]
  SMAD2 (120585764): mothers against decapentaplegic homolog 2 isoform X1 [K04500]
  SMAD4 (120585140): mothers against decapentaplegic homolog 4 [K04501]
  CCND1 (120584714): G1/S-specific cyclin-D1 [K04503]
  RHOA (120582355): transforming protein RhoA [K04513]
  TGFBR1 (120597204): TGF-beta receptor type-1 isoform X1 [K04674; EC 2.7.11.30]
  RPS6KB2 (120584753): ribosomal protein S6 kinase beta-2 isoform X1 [K04688; EC 2.7.11.1]
  RPS6KB1 (120620825): ribosomal protein S6 kinase beta-1 isoform X1 [K04688; EC 2.7.11.1]
  CDKN1A (120597553): cyclin-dependent kinase inhibitor 1 [K06625]
  DCC (120585111): deleted in colorectal carcinoma [K06765]
  MTOR (120585826): serine/threonine-protein kinase mTOR [K07203; EC 2.7.11.1]
  KRAS (120618351): GTPase KRas isoform X1 [K07827]
  NRAS (120585069): GTPase NRas isoform X1 [K07828]
  RALA (120591838): Ras-related protein Ral-A [K07834]
  RALB (120610347): Ras-related protein Ral-B [K07835]
  RAC2 (120614848): ras-related C3 botulinum toxin substrate 2 [K07860]
  RAC3 (120600327): ras-related C3 botulinum toxin substrate 3 isoform X1 [K07861]
  BIRC5 (120600298): baculoviral IAP repeat-containing protein 5 [K08731]
  RALGDS (120602747): ral guanine nucleotide dissociation stimulator [K08732]
  APPL1 (120599524): DCC-interacting protein 13 alpha [K08733]
  MLH1 (120586761): DNA mismatch repair protein MLH1 [K08734]
  MSH2 (120621666): DNA mismatch repair protein MSH2 [K08735]
  MSH3 (120612489): DNA mismatch repair protein MSH3 [K08736]
  MSH6 (120621661): DNA mismatch repair protein MSH6 [K08737]
  120597089: cytochrome c [K08738]
  120602359: cytochrome c [K08738]
  TGFA (120594411): protransforming growth factor alpha isoform X1 [K08774]
  ARAF (120605533): serine/threonine-protein kinase A-Raf [K08845; EC 2.7.11.1]
  AREG (120587962): amphiregulin [K09782]
  EREG (120587961): proepiregulin [K09784]
  PMAIP1 (120584607): phorbol-12-myristate-13-acetate-induced protein 1 [K10131]
  BBC3 (120617900): LOW QUALITY PROTEIN: bcl-2-binding component 3 [K10132]
  DDB2 (120607230): DNA damage-binding protein 2 isoform X1 [K10140]
  TGFB1 (120586591): transforming growth factor beta-1 proprotein [K13375]
  TGFB2 (120619172): transforming growth factor beta-2 proprotein isoform X1 [K13376]
  TGFB3 (120619522): transforming growth factor beta-3 proprotein [K13377]
  BAK1 (120597665): bcl-2 homologous antagonist/killer [K14021]
  BCL2L11 (120610288): bcl-2-like protein 11 isoform X1 [K16341]
  SMAD3 (120604483): mothers against decapentaplegic homolog 3 [K23605]
